Escherichia coli str. K-12 substr. MG1655 (cnapy-org/metabolic-pathway-maps): Putative Transporters
Organism: Escherichia coli str. K-12 substr. MG1655
21 reactions and 21 genes.

1. Acetoacetate transport via proton symport (ACACt2)
   Acetoacetate [extracellular space] + H+ [extracellular space] ⇌ Acetoacetate [cytosol] + H+ [cytosol]
   Genes: atoE [b2223]

2. L alanine reversible transport via proton symport (ALAt2r)
   L-Alanine [extracellular space] + H+ [extracellular space] ⇌ L-Alanine [cytosol] + H+ [cytosol]
   Genes: yaaJ [b0007] or cycA [b4208]

3. Allantoin transport in via proton symport (ALLTNt2r)
   Allantoin [extracellular space] + H+ [extracellular space] ⇌ Allantoin [cytosol] + H+ [cytosol]
   Genes: allW [b0511]

4. Arginine/ornithine antiporter (ARGORNt7)
   L-Arginine [extracellular space] + Ornithine [cytosol] ⇌ L-Arginine [cytosol] + Ornithine [extracellular space]
   Genes: ydgI [b1605]

5. Butyrate transport via proton symport reversible (BUTt2r)
   Butyrate (n-C4:0) [extracellular space] + H+ [extracellular space] ⇌ Butyrate (n-C4:0) [cytosol] + H+ [cytosol]
   Genes: atoE [b2223]

6. Choline transport via ABC system (CHLabc)
   ATP [cytosol] + Choline [extracellular space] + H2O [cytosol] → ADP [cytosol] + Choline [cytosol] + H+ [cytosol] + Phosphate [cytosol]
   Genes: yehY [b2130] and yehW [b2128] and yehX [b2129] and osmF [b2131]

7. Cyanate transport via proton symport (CYNTt2)
   Cyanate [extracellular space] + H+ [extracellular space] → Cyanate [cytosol] + H+ [cytosol]
   Genes: cynX [b0341]

8. D galactarte transport via proton symport reversible (GALCTt2r)
   D-Galactarate [extracellular space] + H+ [extracellular space] ⇌ D-Galactarate [cytosol] + H+ [cytosol]
   Genes: garP [b3127]

9. D glucarate transport via proton symport reversible (GLCRt2r)
   D-Glucarate [extracellular space] + H+ [extracellular space] ⇌ D-Glucarate [cytosol] + H+ [cytosol]
   Genes: garP [b3127] or gudP [b2789]

10. 4 aminobutyrateglutamate antiport (GLUABUTt7)
   4-Aminobutanoate [cytosol] + L-Glutamate [extracellular space] ⇌ 4-Aminobutanoate [extracellular space] + L-Glutamate [cytosol]
   Genes: gadC [b1492]

11. Glycine betaine transport via ABC system (GLYBabc)
   ATP [cytosol] + Glycine betaine [extracellular space] + H2O [cytosol] → ADP [cytosol] + Glycine betaine [cytosol] + H+ [cytosol] + Phosphate [cytosol]
   Genes: yehY [b2130] and yehW [b2128] and yehX [b2129] and osmF [b2131]

12. Glycine betaine transport via proton symport, reversible (GLYBt2r)
   Glycine betaine [extracellular space] + H+ [extracellular space] ⇌ Glycine betaine [cytosol] + H+ [cytosol]
   Genes: yeaV [b1801]

13. Guanine reversible transport via proton symport (GUAt2r)
   Guanine [extracellular space] + H+ [extracellular space] → Guanine [cytosol] + H+ [cytosol]
   Genes: xanP [b3654]

14. 3 hydroxycinnamic acid transport via proton symport reversible (HCINNMt2r)
   3-hydroxycinnamic acid [extracellular space] + H+ [extracellular space] ⇌ 3-hydroxycinnamic acid [cytosol] + H+ [cytosol]
   Genes: mhpT [b0353]

15. 3 3 hydroxyphenyl propionate transport via proton symport reversible (HPPPNt2r)
   3-(3-hydroxy-phenyl)propionate [extracellular space] + H+ [extracellular space] ⇌ 3-(3-hydroxy-phenyl)propionate [cytosol] + H+ [cytosol]
   Genes: mhpT [b0353]

16. 3 phenylpropionate transport via proton symport reversible (PPPNt2r)
   H+ [extracellular space] + Phenylpropanoate [extracellular space] ⇌ H+ [cytosol] + Phenylpropanoate [cytosol]
   Genes: hcaT [b2536]

17. Uracil transport in via proton symport (URAt2_copy1)
   H+ [extracellular space] + Uracil [extracellular space] → H+ [cytosol] + Uracil [cytosol]
   Genes: uraA [b2497]

18. Uracil transport in via proton symport (URAt2_copy2)
   H+ [extracellular space] + Uracil [extracellular space] ⇌ H+ [cytosol] + Uracil [cytosol]
   Genes: rutG [b1006]

19. Xanthine transport in via proton symport (XANt2)
   H+ [extracellular space] + Xanthine [extracellular space] → H+ [cytosol] + Xanthine [cytosol]
   Genes: xanP [b3654]

20. Succinate transport via ABC system (SUCCabc)
   ATP [cytosol] + H2O [cytosol] + Succinate [extracellular space] → ADP [cytosol] + H+ [cytosol] + Phosphate [cytosol] + Succinate [cytosol]
   Genes: yiaO [b3579]

21. Tartrate/succinate antiporter (TARTRt7)
   Succinate [cytosol] + L-tartrate [extracellular space] ⇌ Succinate [extracellular space] + L-tartrate [cytosol]
   Genes: ttdT [b3063]

Genes: atoE, yaaJ, cycA, allW, ydgI, yehY, yehW, yehX, osmF, cynX, garP, gudP, gadC, yeaV, xanP, mhpT, hcaT, yiaO, ttdT, uraA, rutG